KBase model GCF_000090965.1, a genome-scale metabolic model of Buchnera aphidicola BCc: subsystems with one or two reactions
The model file names no subsystems; reactions are grouped by the subsystem or pathway that their identifiers have in BiGG, VMH, KEGG or MetaCyc, so a group may be only a fragment of its pathway.

Methane metabolism
1. ATP:D-fructose-6-phosphate 1-phosphotransferase, EC 2.7.1.11
   ATP + D-fructose-6-phosphate <=> ADP + H+ + D-fructose-1,6-bisphosphate  (cytosol)
   Genes: BCC_RS00980
2. D-fructose-1,6-bisphosphate D-glyceraldehyde-3-phosphate-lyase (glycerone-phosphate-forming), EC 4.1.2.13
   D-fructose-1,6-bisphosphate <=> Glycerone-phosphate + Glyceraldehyde3-phosphate  (cytosol)
   Genes: BCC_RS01430

(aminomethyl)phosphonate degradation
1. diphosphate phosphohydrolase, EC 3.6.1.1
   H2O + PPi => 2 Phosphate + H+  (cytosol)
   Genes: BCC_RS00320

Taurine and hypotaurine metabolism
1. ATP:acetate phosphotransferase, EC 2.7.2.1, 2.7.2.15
   ATP + Acetate <=> ADP + Acetylphosphate  (cytosol)
   Genes: BCC_RS00620
2. acetyl-CoA:phosphate acetyltransferase, EC 2.3.1.8
   Phosphate + Acetyl-CoA <=> CoA + Acetylphosphate  (cytosol)
   Genes: BCC_RS00625

Transport, Vacuolar
1. H2Ot5
   H2O [cytosol] => H2O [extracellular space]

Inositol phosphate metabolism
1. 1D-myo-Inositol 1-phosphate phosphohydrolase, EC 3.1.3.25
   H2O + Inositol 1-phosphate => Phosphate + L-Inositol  (cytosol)
   Genes: BCC_RS00920
2. 1D-myo-Inositol 4-phosphate phosphohydrolase, EC 3.1.3.25
   H2O + Inositol 4-phosphate => Phosphate + L-Inositol  (cytosol)
   Genes: BCC_RS00920

Carbon fixation in photosynthetic organisms
1. Sedoheptulose 1,7-bisphosphate D-glyceraldehyde-3-phosphate-lyase, EC 4.1.2.-, 4.1.2.13
   Sedoheptulose 1,7-bisphosphate <=> Glycerone-phosphate + D-Erythrose4-phosphate  (cytosol)
   Genes: BCC_RS01430
2. D-Fructose 6-phosphate:D-glyceraldehyde-3-phosphate glycolaldehyde transferase, EC 2.2.1.1
   D-fructose-6-phosphate + Glyceraldehyde3-phosphate <=> D-Xylulose5-phosphate + D-Erythrose4-phosphate  (cytosol)
   Genes: BCC_RS00340

Galactose metabolism
1. ATP:D-tagatose-6-phosphate 1-phosphotransferase, EC 2.7.1.11, 2.7.1.144, 2.7.1.56
   ATP + D-Tagatose 6-phosphate <=> ADP + H+ + D-Tagatose 1,6-biphosphate  (cytosol)
   Genes: BCC_RS00980

Lysine degradation
1. 6-Amino-2-oxohexanoate cyclation
   2-Oxo-6-aminocaproate => H2O + H+ + delta1-Piperideine-2-carboxylate  (cytosol)

Oxidoreduction of electron transfer metabolites
1. NADH dehydrogenase (ubiquinone-8 & 3.5 protons), EC 1.6.5.3
   NADH [cytosol] + 4.5 H+ [cytosol] + Ubiquinone-8 [cytosol] <=> NAD [cytosol] + 3.5 H+ [extracellular space] + Ubiquinol-8 [cytosol]
   Genes: BCC_RS00590 and BCC_RS00545 and BCC_RS00540 and BCC_RS00570 and BCC_RS00555 and BCC_RS00565 and BCC_RS00535 and BCC_RS00595 and BCC_RS00575 and BCC_RS00585 and BCC_RS00550 and BCC_RS00560

Propanoate metabolism
1. propanoyl-CoA:phosphate propanoyltransferase, EC 2.3.1.-, 2.3.1.222, 2.3.1.8
   Phosphate + Propionyl-CoA <=> CoA + Propionyl phosphate  (cytosol)
   Genes: BCC_RS00625
2. ATP:propanoate phosphotransferase, EC 2.7.2.1, 2.7.2.15
   ATP + Propionate <=> ADP + Propionyl phosphate  (cytosol)
   Genes: BCC_RS00620

Fructose and mannose metabolism
1. D-Fructose 1-phosphate D-glyceraldehyde-3-phosphate-lyase, EC 4.1.2.13
   D-fructose-1-phosphate <=> Glycerone-phosphate + D-Glyceraldehyde  (cytosol)
   Genes: BCC_RS01430

Glutathione metabolism
1. L-cysteinylglycine dipeptidase, EC 3.4.11.1, 3.4.11.2, 3.4.11.23
   H2O + Cys-Gly <=> Glycine + L-Cysteine  (cytosol)
   Genes: BCC_RS00750
2. glutathione gamma-glutamylaminopeptidase, EC 2.3.2.2, 3.4.19.13
   L-Glutamate + Cys-Gly => H2O + GSH  (cytosol)

heterolactic fermentation
1. rxn11040, EC 1.1.1.343, 1.1.1.44
   NAD + 6-Phospho-D-gluconate <=> NADH + CO2 + D-Ribulose5-phosphate  (cytosol)
   Genes: BCC_RS00405

Oxidative Phosphorylation
1. cytochrome oxidase bd (menaquinol-8: 2 protons)
   0.5 O2 [cytosol] + 2 H+ [cytosol] + Menaquinol 8 [cytosol] => H2O [cytosol] + 2 H+ [extracellular space] + Menaquinone 8 [cytosol]
   Genes: BCC_RS01490 or BCC_RS01480 or BCC_RS01475 or BCC_RS01485

superpathway of cytosolic glycolysis (plants), pyruvate dehydrogenase and TCA cycle
1. 2-Oxoglutarate dehydrogenase complex, EC 1.2.1.M9, 1.2.4.2, 1.8.1.4
   NAD + CoA + 2-Oxoglutarate <=> NADH + CO2 + Succinyl-CoA  (cytosol)
   Genes: BCC_RS00965 or BCC_RS00970

Nucleotide Metabolism
1. adenylate kinase (Inorganic triphosphate)
   AMP + Triphosphate <=> ADP + PPi  (cytosol)
   Genes: BCC_RS01550

Respiration
1. Ferredoxin:NADP+ oxidoreductase, EC 1.18.1.2
   NADP + H+ + Reducedferredoxin <=> NADPH + Oxidizedferredoxin  (cytosol)
   Genes: BCC_RS01930

sedoheptulose bisphosphate bypass
1. ATP:Sedoheptulose 7-phosphate 1-phosphotransferase, EC 2.7.1.11
   ATP + Sedoheptulose7-phosphate <=> ADP + H+ + Sedoheptulose 1,7-bisphosphate  (cytosol)
   Genes: BCC_RS00980

pentose phosphate pathway (oxidative branch) I
1. D-glucose-6-phosphate:NADP+ 1-oxidoreductase, EC 1.1.1.363, 1.1.1.49
   NADP + D-glucose-6-phosphate <=> NADPH + H+ + 6-phospho-D-glucono-1-5-lactone  (cytosol)
   Genes: BCC_RS01040

Phenylalanine metabolism
1. L-Phenylalanine:2-oxoglutarate aminotransferase, EC 2.6.1.1, 2.6.1.5, 2.6.1.57
   2-Oxoglutarate + L-Phenylalanine <=> L-Glutamate + Phenylpyruvate  (cytosol)
   Genes: BCC_RS00375

L-isoleucine degradation I
1. (S)-3-methyl-2-oxopentanoate:NAD+ 2-oxidoreductase (CoA-methylbutanoylating), EC 1.2.1.-, 1.2.1.25
   NAD + CoA + 3MOP => NADH + CO2 + 2-Methylbutyryl-CoA  (cytosol)

beta-Alanine metabolism
1. L-aspartate 1-carboxy-lyase (beta-alanine-forming), EC 4.1.1.11, 4.1.1.15
   L-Aspartate + H+ => CO2 + beta-Alanine  (cytosol)

Alanine and Aspartate Metabolism
1. D-Amino acid dehydrogenase, EC 1.4.99.1
   NH3 + Pyruvate + FADH2 => H2O + FAD + H+ + D-Alanine  (cytosol)

Pentose and glucuronate interconversions
1. 2,5-dioxopentanoate:NADP+ 5-oxidoreductase, EC 1.2.1.26, 1.2.1.3
   H2O + NADP + 2,5-Dioxopentanoate => NADPH + 2-Oxoglutarate + 2 H+  (cytosol)
2. ATP:D-ribulose 5-phosphotransferase, EC 2.7.1.16, 2.7.1.47
   ADP + H+ + D-Ribulose5-phosphate => ATP + D-Ribulose  (cytosol)

Cysteine Metabolism
1. thiosulfate reductase
   H+ + Sulfite + H2S => H2S2O3 + H2  (cytosol)

D-Alanine metabolism
1. D-AlanineD-Alanine ligase (ADP-forming), EC 6.3.2.4
   ATP + 2 D-Alanine => ADP + Phosphate + H+ + Ala-Ala  (cytosol)

Glyoxylate and dicarboxylate metabolism
1. isocitrate glyoxylate-lyase (succinate-forming), EC 4.1.3.1
   Isocitrate => Succinate + Glyoxalate  (cytosol)
2. glycine synthase, EC 1.4.4.2, 1.8.1.4, 2.1.2.10
   NADH + CO2 + NH3 + 5-10-Methylenetetrahydrofolate => NAD + Glycine + Tetrahydrofolate  (cytosol)

long-chain fatty acid activation
1. acyl-coenzyme A ligase, EC 6.2.1.3
   PPi + AMP + H+ + strcoa => ATP + CoA + ocdca  (cytosol)

Teichoic acid biosynthesis
1. trans-hexaprenyltranstransferase, EC 2.5.1.-, 2.5.1.30
   Isopentenyldiphosphate + all-trans-Hexaprenyl diphosphate => PPi + H+ + all-trans-Heptaprenyl diphosphate  (cytosol)

L-lysine biosynthesis I
1. L-Aspartate-4-semialdehyde hydro-lyase (adding pyruvate and cyclizing), EC 4.2.1.52
   Pyruvate + L-Aspartate4-semialdehyde => 2 H2O + H+ + Dihydrodipicolinate  (cytosol)

Citric Acid Cycle
1. fumarate reductase, EC 1.3.99.1
   Fumarate + 2-Demethylmenaquinol 8 => Succinate + 2-Demethylmenaquinone 8  (cytosol)

Fatty Acid Degradation
1. Fatty acid oxidation (double bond on odd num. carbon), peroxisomal
   8 NADH + 9 Acetyl-CoA + 7 H2O2 + 9 H+ => 8 H2O + 8 NAD + 7 O2 + 8 CoA + Octadecenoyl-CoA  (cytosol)
2. Fatty acid oxidation (double bond on odd num. carbon), peroxisomal
   6 NADH + 7 Acetyl-CoA + 5 H2O2 + 7 H+ => 6 H2O + 6 NAD + 5 O2 + 6 CoA + Tetradecenoyl-CoA  (cytosol)

L-leucine degradation I
1. 4-methyl-2-oxopentanoate:NAD+ oxidoreductase (CoA-mehtylpropanoylating), EC 1.2.1.25
   NAD + CoA + 4MOP => NADH + CO2 + Isovaleryl-CoA  (cytosol)

Fatty Acid Metabolism
1. stearoyl-CoA desaturase (n-C18:0CoA -> n-C18:1CoA)
   2 H2O + NADP + Octadecenoyl-CoA => NADPH + O2 + 2 H+ + strcoa  (cytosol)

Fatty acid activation
1. fatty-acid--CoA ligase (octadecenoate)
   PPi + AMP + Octadecenoyl-CoA => ATP + CoA + octadecenoate  (cytosol)

Toluene degradation
1. 4-Hydroxybenzaldehyde:NADP+ oxidoreductase, EC 1.2.1.7
   H2O + NADP + p-Hydroxybenzaldehyde => NADPH + 2 H+ + 4-Hydroxybenzoate  (cytosol)

Transport, Outer Membrane Porin
1. Potassium uptake, EC 1.A.1.-.-
   K+ [extracellular space] => K+ [cytosol]

Valine, leucine and isoleucine degradation
1. L-leucine:NAD+ oxidoreductase(deaminating), EC 1.4.1.9
   NADH + NH3 + H+ + 4MOP => H2O + NAD + L-Leucine  (cytosol)
2. L-Valine:NAD+ oxidoreductase(deaminating), EC 1.4.1.-, 1.4.1.23, 1.4.1.9
   NADH + NH3 + H+ + 3-Methyl-2-oxobutanoate => H2O + NAD + L-Valine  (cytosol)

Nucleotides and nucleic acids
1. uricase, EC 1.7.3.3
   CO2 + H2O2 + H+ + Allantoin => 2 H2O + O2 + Urate  (cytosol)

Lipid A-core biosynthesis (E. coli K-12)
1. heptosyltransferase I (LPS core synthesis), EC 2.4.-.-
   3 H+ + kdo2-lipid a + ADP-L-glycero-D-manno-heptose => ADP + heptosyl-kdo2-lipidA  (cytosol)
2. heptosyltransferase II (LPS core synthesis), EC 2.-.-.-
   ADP-L-glycero-D-manno-heptose + heptosyl-kdo2-lipidA => ADP + heptosyl-heptosyl-kdo2-lipidA  (cytosol)

Starch and sucrose metabolism
1. alpha,alpha-Trehalose-6-phosphate phosphoglucohydrolase, EC 3.2.1.122, 3.2.1.93
   D-Glucose + D-glucose-6-phosphate => H2O + Trehalose 6-phosphate  (cytosol)

UTP and CTP dephosphorylation II
1. ATP diphosphohydrolase (phosphate-forming), EC 3.6.1.5
   2 Phosphate + 3 H+ + UMP => 2 H2O + UTP  (cytosol)

Transport, Inner Membrane
1. manganese transport in via proton symport, EC 2.A.55.-.-
   Mn2+ [extracellular space] + H+ [extracellular space] => Mn2+ [cytosol] + H+ [cytosol]
2. D-glucose transport via PEP:Pyr PTS
   D-Glucose [extracellular space] + Phosphoenolpyruvate [cytosol] => Pyruvate [cytosol] + D-glucose-6-phosphate [cytosol]

superpathway of purines degradation in plants
1. Guanosine aminohydrolase, EC 3.5.4.15
   NH3 + Xanthosine => H2O + H+ + Guanosine  (cytosol)

Valine, leucine, and isoleucine metabolism
1. 3-isopropylmalate dehydrogenase
   NAD + 2-Isopropylmalate => NADH + CO2 + 4MOP  (cytosol)

Nucleotide Salvage Pathway
1. GTP diphosphohydrolase
   2 Phosphate + 3 H+ + GMP => 2 H2O + GTP  (cytosol)
2. Nucleoside triphosphate pyrophosphorylase (dttp), EC 3.6.1.-
   PPi + 2 H+ + dTMP => H2O + TTP  (cytosol)

Nitrogen metabolism
1. reduced ferredoxin:dinitrogen oxidoreductase (ATP-hydrolysing), EC 1.18.6.1
   16 ADP + 16 Phosphate + 2 NH3 + 6 H+ + 8 Oxidizedferredoxin + H2 => 16 H2O + 16 ATP + N2 + 8 Reducedferredoxin  (cytosol)

L-proline biosynthesis II (from arginine)
1. L-Citrulline N5-carbamoyldihydrolase, EC 3.5.1.20
   CO2 + NH3 + Ornithine => H2O + 2 H+ + Citrulline  (cytosol)

Threonine and Lysine Metabolism
1. diaminopimelate dehydrogenase
   NADPH + NH3 + 2 H+ + tetrahydrodipicolinate => NADP + meso-2,6-Diaminopimelate  (cytosol)

Transport, extracellular
1. Mannose-6-phosphate transport via phosphate antiport
   2 Phosphate [extracellular space] + D-mannose-6-phosphate [cytosol] => 2 Phosphate [cytosol] + D-mannose-6-phosphate [extracellular space]

D-arabinose degradation II
1. D-arabinose aldose-ketose-isomerase, EC 5.3.1.3
   D-Ribulose => D-Arabinose  (cytosol)

Ascorbate and aldarate metabolism
1. 2-dehydro-3-deoxy-L-pentonate glycolaldehyde-lyase (pyruvate-forming), EC 4.1.2.18, 4.1.2.28
   Pyruvate + Glycolaldehyde => 2-Dehydro-3-deoxy-L-pentonate  (cytosol)
2. 2-Dehydro-3-deoxy-L-arabinonate hydro-lyase, EC 4.2.1.141, 4.2.1.43
   2-Dehydro-3-deoxy-L-pentonate => H2O + 2,5-Dioxopentanoate  (cytosol)

1,3-propanediol biosynthesis (engineered)
1. D-glucose transport in via proton symport
   D-Glucose [extracellular space] + H+ [extracellular space] => D-Glucose [cytosol] + H+ [cytosol]

superpathway of phospholipid biosynthesis I (bacteria)
1. acyl-CoA:sn-glycerol-3-phosphate 1-O-acyltransferase, EC 2.3.1.15
   Glycerol-3-phosphate + strcoa => CoA + 1-octadecanoyl-sn-glycerol 3-phosphate  (cytosol)

Fatty acid synthesis
1. b-ketoacyl synthetase (n-C18:1)
   7 H2O + 15 NADP + 9 CoA + 8 CO2 + octadecenoate => 15 NADPH + Acetyl-CoA + 22 H+ + 8 Malonyl-CoA  (cytosol)

trehalose biosynthesis I
1. UDPglucose:D-glucose-6-phosphate 1-alpha-D-glucosyltransferase, EC 2.4.1.15
   UDP + Trehalose 6-phosphate => UDP-glucose + D-glucose-6-phosphate  (cytosol)